One subsystem of model_iRV930 (hongzhonglu/AlphaGEM), a genome-scale metabolic model of an organism or community that the file does not name: 3 reactions and 3 genes.

reaction | equation | compartment | EC | gene rule | PMID
EnzymeN6-(dihydrolipoyl)lysine+NAD+<=>EnzymeN6-(lipoyl)lysine+NADH+H+ | Enzyme N6-(dihydrolipoyl)lysine + NAD+ <=> H+ + Enzyme N6-(lipoyl)lysine + NADH | mitochondrial | 1.8.1.4 | LPD1 [CAALFM_CR07400CA] | -
2Acetyl-CoA=>CoA+Acetoacetyl-CoA | 2 Acetyl-CoA => CoA + Acetoacetyl-CoA | CYTOPLASM | 2.3.1.9 | ERG10 [CAALFM_C204310WA] | -
ATP+Acetyl-CoA+HCO3-=>ADP+Orthophosphate+Malonyl-CoA | Acetyl-CoA + ATP + H+ + HCO3- => ADP + Orthophosphate + Malonyl-CoA | CYTOPLASM | 6.4.1.2 | ACC1 [CAALFM_CR00640WA] | -

Genes: LPD1, ERG10, ACC1

Subsystem: Propanoate metabolism